KBase model GCF_000250655.1: Transport
Organism: Paenibacillus mucilaginosus 3016
74 reactions and 122 genes.
The model file names no subsystems; reactions are grouped by the subsystem or pathway that their identifiers have in BiGG, VMH, KEGG or MetaCyc, so a group may be only a fragment of its pathway.

1. Transport of dicarboxylates, extracellular (rxn05561_c0), EC 2.A.56.-.-
   H+ [extracellular space] + Fumarate [extracellular space] ⇌ H+ [cytosol] + Fumarate [cytosol]
   Genes: PM3016_RS01975

2. Transport of succinate, extracellular (rxn05654_c0), EC 2.A.56.-.-
   Succinate [extracellular space] + H+ [extracellular space] ⇌ Succinate [cytosol] + H+ [cytosol]
   Genes: PM3016_RS01975

3. L-methionine R-oxide transport via ABC system (rxn05614_c0)
   H2O [cytosol] + ATP [cytosol] + L-methionine R-oxide [extracellular space] → ADP [cytosol] + Phosphate [cytosol] + H+ [cytosol] + L-methionine R-oxide [cytosol]
   Genes: PM3016_RS06840 and PM3016_RS06835

4. Lead (Pb+2) ABC transporter (rxn10344_c0)
   H2O [cytosol] + ATP [cytosol] + Pb [cytosol] → ADP [cytosol] + Phosphate [cytosol] + H+ [cytosol] + Pb [extracellular space]
   Genes: PM3016_RS02480 and PM3016_RS28530 and PM3016_RS10975

5. arsenobetaine transport in via proton symport (rxn05505_c0)
   H+ [extracellular space] + ARSENOBETAINE [extracellular space] ⇌ H+ [cytosol] + ARSENOBETAINE [cytosol]
   Genes: PM3016_RS12555

6. oligopeptide-transporting ATPase (rxn05542_c0), EC 3.6.3.23, 3.A.1.5.-
   H2O [cytosol] + ATP [cytosol] + L-alanylglycine [extracellular space] → ADP [cytosol] + Phosphate [cytosol] + H+ [cytosol] + L-alanylglycine [cytosol]
   Genes: (PM3016_RS23905 and PM3016_RS26980 and PM3016_RS01475 and PM3016_RS21425) or (PM3016_RS24380 and PM3016_RS01485 and PM3016_RS26990) or (PM3016_RS26985 and PM3016_RS01480 and PM3016_RS23910 and PM3016_RS24375 and PM3016_RS21430) or (PM3016_RS05180 and PM3016_RS21620 and PM3016_RS33865 and PM3016_RS21340) or (PM3016_RS23545 and PM3016_RS23690 and PM3016_RS23900 and PM3016_RS09690 and PM3016_RS27000 and PM3016_RS01495 and PM3016_RS21440 and PM3016_RS24370)

7. Dipeptide transport via ABC system (ala-thr) (rxn05545_c0), EC 3.A.1.5.-
   H2O [cytosol] + ATP [cytosol] + ala-L-Thr-L [extracellular space] → ADP [cytosol] + Phosphate [cytosol] + H+ [cytosol] + ala-L-Thr-L [cytosol]
   Genes: (PM3016_RS23905 and PM3016_RS26980 and PM3016_RS01475 and PM3016_RS21425) or (PM3016_RS24380 and PM3016_RS01485 and PM3016_RS26990) or (PM3016_RS26985 and PM3016_RS01480 and PM3016_RS23910 and PM3016_RS24375 and PM3016_RS21430) or (PM3016_RS05180 and PM3016_RS21620 and PM3016_RS33865 and PM3016_RS21340) or (PM3016_RS23545 and PM3016_RS23690 and PM3016_RS23900 and PM3016_RS09690 and PM3016_RS01495 and PM3016_RS27000 and PM3016_RS21440 and PM3016_RS24370)

8. phosphate ABC transporter permease protein (rxn11268_c0)
   PPi [cytosol] + H+ [cytosol] → PPi [extracellular space] + H+ [extracellular space]
   Genes: PM3016_RS15250

9. Dipeptide transport via ABC system (ala-glu) (rxn05541_c0), EC 3.A.1.5.-
   H2O [cytosol] + ATP [cytosol] + ala-L-glu-L [extracellular space] → ADP [cytosol] + Phosphate [cytosol] + H+ [cytosol] + ala-L-glu-L [cytosol]
   Genes: (PM3016_RS23905 and PM3016_RS26980 and PM3016_RS01475 and PM3016_RS21425) or (PM3016_RS24380 and PM3016_RS01485 and PM3016_RS26990) or (PM3016_RS26985 and PM3016_RS01480 and PM3016_RS23910 and PM3016_RS24375 and PM3016_RS21430) or (PM3016_RS05180 and PM3016_RS21620 and PM3016_RS33865 and PM3016_RS21340) or (PM3016_RS23545 and PM3016_RS23690 and PM3016_RS23900 and PM3016_RS09690 and PM3016_RS27000 and PM3016_RS01495 and PM3016_RS21440 and PM3016_RS24370)

10. salicin transport via PEP:Pyr PTS (rxn05647_c0)
   Phosphoenolpyruvate [cytosol] + Salicin [extracellular space] ⇌ Pyruvate [cytosol] + Salicin-6P [cytosol]
   Genes: PM3016_RS25935 and PM3016_RS01290 and PM3016_RS30755 and PM3016_RS01295

11. ATP phosphohydrolase (disaccharide-importing) (rxn05598_c0), EC 3.6.3.18
   H2O [cytosol] + ATP [cytosol] + LACT [extracellular space] → ADP [cytosol] + Phosphate [cytosol] + H+ [cytosol] + LACT [cytosol]
   Genes: PM3016_RS18815 and PM3016_RS12190 and PM3016_RS12730 and PM3016_RS17955 and PM3016_RS18820 and PM3016_RS24470 and PM3016_RS19630 and PM3016_RS12725 and PM3016_RS24460 and PM3016_RS12720

12. chromate transport out via proton antiport (rxn05526_c0), EC 2.A.51.-.-
   H+ [extracellular space] + chromate [cytosol] ⇌ H+ [cytosol] + chromate [extracellular space]
   Genes: PM3016_RS24790

13. oligopeptide-transporting ATPase (rxn05539_c0), EC 3.6.3.23, 3.A.1.5.-
   H2O [cytosol] + ATP [cytosol] + Cys-Gly [extracellular space] → ADP [cytosol] + Phosphate [cytosol] + H+ [cytosol] + Cys-Gly [cytosol]
   Genes: (PM3016_RS23905 and PM3016_RS26980 and PM3016_RS01475 and PM3016_RS21425) or (PM3016_RS24380 and PM3016_RS01485 and PM3016_RS26990) or (PM3016_RS26985 and PM3016_RS01480 and PM3016_RS23910 and PM3016_RS24375 and PM3016_RS21430) or (PM3016_RS05180 and PM3016_RS21620 and PM3016_RS33865 and PM3016_RS21340) or (PM3016_RS23545 and PM3016_RS23900 and PM3016_RS23690 and PM3016_RS09690 and PM3016_RS01495 and PM3016_RS27000 and PM3016_RS21440 and PM3016_RS24370)

14. transport of (r)-3-hydroxybutanoate [extraorganism-cytosol](passive) (rxn12405_c0)
   (R)-3-Hydroxybutanoate [extracellular space] ⇌ (R)-3-Hydroxybutanoate [cytosol]
   Genes: PM3016_RS14065

15. Ammonia transport via diffusion (rxn05466_c0)
   NH3 [extracellular space] ⇌ NH3 [cytosol]
   Genes: PM3016_RS31195 and PM3016_RS09705

16. hexanesulfonate transport via ABC system (rxn05585_c0)
   H2O [cytosol] + ATP [cytosol] + hexanesulfonate [extracellular space] → ADP [cytosol] + Phosphate [cytosol] + H+ [cytosol] + hexanesulfonate [cytosol]
   Genes: PM3016_RS16370 and PM3016_RS20120 and PM3016_RS16360 and PM3016_RS27840 and PM3016_RS21660 and PM3016_RS16355 and PM3016_RS16375 and PM3016_RS16345 and PM3016_RS20105

17. oligopeptide-transporting ATPase (rxn05535_c0), EC 3.6.3.23, 3.A.1.5.-
   H2O [cytosol] + ATP [cytosol] + Gly-Met [extracellular space] → ADP [cytosol] + Phosphate [cytosol] + H+ [cytosol] + Gly-Met [cytosol]
   Genes: (PM3016_RS23905 and PM3016_RS26980 and PM3016_RS01475 and PM3016_RS21425) or (PM3016_RS24380 and PM3016_RS01485 and PM3016_RS26990) or (PM3016_RS26985 and PM3016_RS01480 and PM3016_RS23910 and PM3016_RS24375 and PM3016_RS21430) or (PM3016_RS05180 and PM3016_RS21620 and PM3016_RS33865 and PM3016_RS21340) or (PM3016_RS23545 and PM3016_RS23690 and PM3016_RS23900 and PM3016_RS09690 and PM3016_RS27000 and PM3016_RS01495 and PM3016_RS21440 and PM3016_RS24370)

18. cytochrome oxidase bo3 (ubiquinol-8: 2.5 protons) (rxn10113_c0)
   0.5 O2 [cytosol] + 2.5 H+ [cytosol] + Ubiquinol-8 [cytosol] → H2O [cytosol] + 2.5 H+ [extracellular space] + Ubiquinone-8 [cytosol]
   Genes: PM3016_RS33035 or PM3016_RS33025 or PM3016_RS33020 or PM3016_RS33030 or (PM3016_RS03140 and PM3016_RS03145) or PM3016_RS05955

19. oligopeptide-transporting ATPase (rxn05533_c0), EC 3.6.3.23, 3.A.1.5.-
   H2O [cytosol] + ATP [cytosol] + ala-L-asp-L [extracellular space] → ADP [cytosol] + Phosphate [cytosol] + H+ [cytosol] + ala-L-asp-L [cytosol]
   Genes: (PM3016_RS23905 and PM3016_RS26980 and PM3016_RS01475 and PM3016_RS21425) or (PM3016_RS24380 and PM3016_RS01485 and PM3016_RS26990) or (PM3016_RS26985 and PM3016_RS01480 and PM3016_RS23910 and PM3016_RS24375 and PM3016_RS21430) or (PM3016_RS05180 and PM3016_RS21620 and PM3016_RS33865 and PM3016_RS21340) or (PM3016_RS23545 and PM3016_RS23690 and PM3016_RS23900 and PM3016_RS09690 and PM3016_RS01495 and PM3016_RS27000 and PM3016_RS21440 and PM3016_RS24370)

20. Gly-Phe ABC transporters (rxn12850_c0), EC 3.A.1.5.-
   H2O [cytosol] + ATP [cytosol] + Gly-Phe [extracellular space] → ADP [cytosol] + Phosphate [cytosol] + H+ [cytosol] + Gly-Phe [cytosol]
   Genes: (PM3016_RS23905 and PM3016_RS26980 and PM3016_RS01475 and PM3016_RS21425) or (PM3016_RS24380 and PM3016_RS01485 and PM3016_RS26990) or (PM3016_RS26985 and PM3016_RS01480 and PM3016_RS23910 and PM3016_RS24375 and PM3016_RS21430) or (PM3016_RS05180 and PM3016_RS21620 and PM3016_RS33865 and PM3016_RS21340) or (PM3016_RS23545 and PM3016_RS23900 and PM3016_RS23690 and PM3016_RS09690 and PM3016_RS01495 and PM3016_RS27000 and PM3016_RS21440 and PM3016_RS24370)

21. ARGt2 (rxn05303_c0)
   L-Arginine [extracellular space] + H+ [extracellular space] ⇌ L-Arginine [cytosol] + H+ [cytosol]
   Genes: PM3016_RS28560

22. ferrichrome transport via ABC system (rxn05188_c0)
   H2O [cytosol] + ATP [cytosol] + Ferrichrome [extracellular space] → ADP [cytosol] + Phosphate [cytosol] + H+ [cytosol] + Ferrichrome [cytosol]
   Genes: PM3016_RS36065 or (PM3016_RS11135 and PM3016_RS32335 and PM3016_RS17545) or (PM3016_RS28005 and PM3016_RS28000) or PM3016_RS27995

23. Gly-Cys ABC transporters (rxn12848_c0), EC 3.A.1.5.-
   H2O [cytosol] + ATP [cytosol] + Gly-Cys [extracellular space] → ADP [cytosol] + Phosphate [cytosol] + H+ [cytosol] + Gly-Cys [cytosol]
   Genes: (PM3016_RS23905 and PM3016_RS26980 and PM3016_RS01475 and PM3016_RS21425) or (PM3016_RS24380 and PM3016_RS01485 and PM3016_RS26990) or (PM3016_RS26985 and PM3016_RS01480 and PM3016_RS23910 and PM3016_RS24375 and PM3016_RS21430) or (PM3016_RS05180 and PM3016_RS21620 and PM3016_RS33865 and PM3016_RS21340) or (PM3016_RS23545 and PM3016_RS23690 and PM3016_RS23900 and PM3016_RS09690 and PM3016_RS27000 and PM3016_RS01495 and PM3016_RS21440 and PM3016_RS24370)

24. Xanthine ion-coupled transport (rxn05202_c0), EC 2.A.40.-.-
   H+ [extracellular space] + XAN [extracellular space] ⇌ H+ [cytosol] + XAN [cytosol]
   Genes: PM3016_RS36390 and PM3016_RS35570

25. oligopeptide-transporting ATPase (rxn05547_c0), EC 3.6.3.23, 3.A.1.5.-
   H2O [cytosol] + ATP [cytosol] + Gly-Gln [extracellular space] → ADP [cytosol] + Phosphate [cytosol] + H+ [cytosol] + Gly-Gln [cytosol]
   Genes: (PM3016_RS23905 and PM3016_RS26980 and PM3016_RS01475 and PM3016_RS21425) or (PM3016_RS24380 and PM3016_RS01485 and PM3016_RS26990) or (PM3016_RS26985 and PM3016_RS01480 and PM3016_RS23910 and PM3016_RS24375 and PM3016_RS21430) or (PM3016_RS05180 and PM3016_RS21620 and PM3016_RS33865 and PM3016_RS21340) or (PM3016_RS23545 and PM3016_RS23900 and PM3016_RS23690 and PM3016_RS09690 and PM3016_RS27000 and PM3016_RS01495 and PM3016_RS21440 and PM3016_RS24370)

26. iron (III) dicitrate transport via ABC system (rxn05557_c0)
   H2O [cytosol] + ATP [cytosol] + 2 Citrate [extracellular space] + fe3 [extracellular space] → ADP [cytosol] + Phosphate [cytosol] + H+ [cytosol] + 2 Citrate [cytosol] + fe3 [cytosol]
   Genes: PM3016_RS32340

27. ATP phosphohydrolase (vitamin B12-importing) (rxn05515_c0), EC 3.6.3.33
   H2O [cytosol] + ATP [cytosol] + Vitamin B12r [extracellular space] → ADP [cytosol] + Phosphate [cytosol] + H+ [cytosol] + Vitamin B12r [cytosol]
   Genes: PM3016_RS31375

28. Heme transport via ABC system (rxn05148_c0)
   H2O [cytosol] + ATP [cytosol] + Heme [extracellular space] → ADP [cytosol] + Phosphate [cytosol] + Heme [cytosol] + H+ [cytosol]
   Genes: PM3016_RS28005 and PM3016_RS28000 and PM3016_RS27995

29. monosaccharide-transporting ATPase (rxn05549_c0), EC 3.6.3.17
   H2O [cytosol] + ATP [cytosol] + Thyminose [extracellular space] → ADP [cytosol] + Phosphate [cytosol] + H+ [cytosol] + Thyminose [cytosol]
   Genes: PM3016_RS28795 and PM3016_RS33080 and PM3016_RS28790 and PM3016_RS11540 and PM3016_RS31900 and PM3016_RS33085 and PM3016_RS11545 and PM3016_RS31895 and PM3016_RS33090 and PM3016_RS11535

30. Arsenate transporter (rxn05506_c0)
   Arsenate [cytosol] → Arsenate [extracellular space]
   Genes: PM3016_RS09975 and PM3016_RS06555

31. Inorganic phosphate transporter (rxn05312_c0), EC 2.A.20.-.-
   Phosphate [cytosol] + H+ [cytosol] → Phosphate [extracellular space] + H+ [extracellular space]
   Genes: PM3016_RS15250

32. ZN2t4 (rxn05315_c0)
   Zn2+ [cytosol] + H+ [extracellular space] + K+ [extracellular space] ⇌ Zn2+ [extracellular space] + H+ [cytosol] + K+ [cytosol]
   Genes: PM3016_RS35675

33. Gly-Try ABC transporters (rxn12851_c0), EC 3.A.1.5.-
   H2O [cytosol] + ATP [cytosol] + Gly-Tyr [extracellular space] → ADP [cytosol] + Phosphate [cytosol] + H+ [cytosol] + Gly-Tyr [cytosol]
   Genes: (PM3016_RS23905 and PM3016_RS26980 and PM3016_RS01475 and PM3016_RS21425) or (PM3016_RS24380 and PM3016_RS01485 and PM3016_RS26990) or (PM3016_RS26985 and PM3016_RS01480 and PM3016_RS23910 and PM3016_RS24375 and PM3016_RS21430) or (PM3016_RS05180 and PM3016_RS21620 and PM3016_RS33865 and PM3016_RS21340) or (PM3016_RS23545 and PM3016_RS23900 and PM3016_RS23690 and PM3016_RS09690 and PM3016_RS01495 and PM3016_RS27000 and PM3016_RS21440 and PM3016_RS24370)

34. Proton sodium antiport (rxn05209_c0)
   H+ [cytosol] + Na+ [extracellular space] ⇌ H+ [extracellular space] + Na+ [cytosol]
   Genes: (PM3016_RS29840 and PM3016_RS05945) or (PM3016_RS29840 and PM3016_RS05945)

35. Glycine betaine transport via proton symport, reversible (rxn05579_c0), EC 2.A.1.6.-
   H+ [extracellular space] + BET [extracellular space] ⇌ H+ [cytosol] + BET [cytosol]
   Genes: PM3016_RS12555

36. cobalt transport in/out via permease (no H+) (rxn10474_c0)
   Co2+ [cytosol] ⇌ Co2+ [extracellular space]
   Genes: PM3016_RS31255 and PM3016_RS34095

37. L-methionine S-oxide transport via ABC system (rxn05613_c0)
   H2O [cytosol] + ATP [cytosol] + L-Methionine S-oxide [extracellular space] → ADP [cytosol] + Phosphate [cytosol] + H+ [cytosol] + L-Methionine S-oxide [cytosol]
   Genes: PM3016_RS06840 and PM3016_RS06835

38. oligopeptide-transporting ATPase (rxn05544_c0), EC 3.6.3.23, 3.A.1.5.-
   H2O [cytosol] + ATP [cytosol] + Ala-Leu [extracellular space] → ADP [cytosol] + Phosphate [cytosol] + H+ [cytosol] + Ala-Leu [cytosol]
   Genes: (PM3016_RS23905 and PM3016_RS26980 and PM3016_RS01475 and PM3016_RS21425) or (PM3016_RS24380 and PM3016_RS01485 and PM3016_RS26990) or (PM3016_RS26985 and PM3016_RS01480 and PM3016_RS23910 and PM3016_RS24375 and PM3016_RS21430) or (PM3016_RS05180 and PM3016_RS21620 and PM3016_RS33865 and PM3016_RS21340) or (PM3016_RS23545 and PM3016_RS23900 and PM3016_RS23690 and PM3016_RS09690 and PM3016_RS27000 and PM3016_RS01495 and PM3016_RS21440 and PM3016_RS24370)

39. nitrate-transporting ATPase (rxn05171_c0), EC 3.6.3.26, 7.3.2.e
   H2O [cytosol] + ATP [cytosol] + Nitrate [extracellular space] → ADP [cytosol] + Phosphate [cytosol] + H+ [cytosol] + Nitrate [cytosol]
   Genes: PM3016_RS32115

40. nitrate transport in via proton symport (rxn05627_c0)
   H+ [extracellular space] + Nitrate [extracellular space] ⇌ H+ [cytosol] + Nitrate [cytosol]
   Genes: PM3016_RS03950 and PM3016_RS29460 and PM3016_RS19995

41. cadminum transport out via antiport (rxn05517_c0)
   H+ [extracellular space] + K+ [extracellular space] + Cd2+ [cytosol] ⇌ H+ [cytosol] + K+ [cytosol] + Cd2+ [extracellular space]
   Genes: PM3016_RS35675

42. ethanolamine transport in/out via proton symport (rxn05551_c0), EC 2.A.3.5.-
   H+ [extracellular space] + Aminoethanol [extracellular space] ⇌ H+ [cytosol] + Aminoethanol [cytosol]
   Genes: PM3016_RS07015

43. cysteate transport via ABC system (rxn05599_c0)
   H2O [cytosol] + ATP [cytosol] + L-Cysteate [extracellular space] → ADP [cytosol] + Phosphate [cytosol] + H+ [cytosol] + L-Cysteate [cytosol]
   Genes: PM3016_RS16370 and PM3016_RS20120 and PM3016_RS16360 and PM3016_RS27840 and PM3016_RS21660 and PM3016_RS16355 and PM3016_RS16375 and PM3016_RS16345 and PM3016_RS20105

44. glucose/mannose:H+ permease (rxn05225_c0)
   D-Glucose [extracellular space] + H+ [cytosol] + D-Mannose [cytosol] ⇌ D-Glucose [cytosol] + H+ [extracellular space] + D-Mannose [extracellular space]
   Genes: PM3016_RS10900

45. oligopeptide-transporting ATPase (rxn05537_c0), EC 3.6.3.23
   H2O [cytosol] + ATP [cytosol] + gly-asp-L [extracellular space] → ADP [cytosol] + Phosphate [cytosol] + H+ [cytosol] + gly-asp-L [cytosol]
   Genes: (PM3016_RS23905 and PM3016_RS26980 and PM3016_RS01475 and PM3016_RS21425) or (PM3016_RS24380 and PM3016_RS01485 and PM3016_RS26990) or (PM3016_RS26985 and PM3016_RS01480 and PM3016_RS23910 and PM3016_RS24375 and PM3016_RS21430) or (PM3016_RS05180 and PM3016_RS21620 and PM3016_RS33865 and PM3016_RS21340) or (PM3016_RS23545 and PM3016_RS23690 and PM3016_RS23900 and PM3016_RS09690 and PM3016_RS27000 and PM3016_RS01495 and PM3016_RS21440 and PM3016_RS24370)

46. Fe(III)dicitrate-ABC transport (rxn05189_c0), EC 3.6.3.34, 7.2.2.r
   H2O [cytosol] + ATP [cytosol] + Fe(III)dicitrate [extracellular space] → ADP [cytosol] + Phosphate [cytosol] + H+ [cytosol] + Fe(III)dicitrate [cytosol]
   Genes: PM3016_RS32340

47. MOPS transport via ABC system (rxn05620_c0)
   H2O [cytosol] + ATP [cytosol] + MOPS [extracellular space] → ADP [cytosol] + Phosphate [cytosol] + H+ [cytosol] + MOPS [cytosol]
   Genes: PM3016_RS16370 and PM3016_RS20120 and PM3016_RS16360 and PM3016_RS27840 and PM3016_RS21660 and PM3016_RS16355 and PM3016_RS16375 and PM3016_RS16345 and PM3016_RS20105

48. Hypoxanthine ion-coupled transport (rxn05201_c0)
   H+ [extracellular space] + HYXN [extracellular space] ⇌ H+ [cytosol] + HYXN [cytosol]
   Genes: PM3016_RS02820 and PM3016_RS14095

49. Dipeptide transport via ABC system (gly-pro-L) (rxn05538_c0), EC 3.A.1.5.-
   H2O [cytosol] + ATP [cytosol] + gly-pro-L [extracellular space] → ADP [cytosol] + Phosphate [cytosol] + H+ [cytosol] + gly-pro-L [cytosol]
   Genes: (PM3016_RS23905 and PM3016_RS26980 and PM3016_RS01475 and PM3016_RS21425) or (PM3016_RS24380 and PM3016_RS01485 and PM3016_RS26990) or (PM3016_RS26985 and PM3016_RS01480 and PM3016_RS23910 and PM3016_RS24375 and PM3016_RS21430) or (PM3016_RS05180 and PM3016_RS21620 and PM3016_RS33865 and PM3016_RS21340) or (PM3016_RS23545 and PM3016_RS23900 and PM3016_RS23690 and PM3016_RS09690 and PM3016_RS27000 and PM3016_RS01495 and PM3016_RS21440 and PM3016_RS24370)

50. sulfate transport in via proton symport (rxn05651_c0), EC 2.A.53.-.-
   Sulfate [extracellular space] + H+ [extracellular space] ⇌ Sulfate [cytosol] + H+ [cytosol]
   Genes: PM3016_RS01110 or (PM3016_RS09545 and PM3016_RS23750)

51. D-ribose transport out via ABC system (rxn05644_c0), EC 3.A.1.2.-
   H2O [cytosol] + ATP [cytosol] + D-Ribose [cytosol] → ADP [cytosol] + Phosphate [cytosol] + H+ [cytosol] + D-Ribose [extracellular space]
   Genes: PM3016_RS28795 and PM3016_RS33080 and PM3016_RS28790 and PM3016_RS11540 and PM3016_RS31900 and PM3016_RS33085 and PM3016_RS11545 and PM3016_RS31895 and PM3016_RS33090 and PM3016_RS11535

52. Gly-Leu ABC transporters (rxn12849_c0), EC 3.A.1.5.-
   H2O [cytosol] + ATP [cytosol] + Gly-Leu [extracellular space] → ADP [cytosol] + Phosphate [cytosol] + H+ [cytosol] + Gly-Leu [cytosol]
   Genes: (PM3016_RS23905 and PM3016_RS26980 and PM3016_RS01475 and PM3016_RS21425) or (PM3016_RS24380 and PM3016_RS01485 and PM3016_RS26990) or (PM3016_RS26985 and PM3016_RS01480 and PM3016_RS23910 and PM3016_RS24375 and PM3016_RS21430) or (PM3016_RS05180 and PM3016_RS21620 and PM3016_RS33865 and PM3016_RS21340) or (PM3016_RS23545 and PM3016_RS23900 and PM3016_RS23690 and PM3016_RS09690 and PM3016_RS01495 and PM3016_RS27000 and PM3016_RS21440 and PM3016_RS24370)

53. Biotin ABC transporter (rxn05223_c0)
   H2O [cytosol] + ATP [cytosol] + BIOT [extracellular space] → ADP [cytosol] + Phosphate [cytosol] + H+ [cytosol] + BIOT [cytosol]
   Genes: PM3016_RS28240

54. ABC-type manganese permease complex (rxn05149_c0), EC 3.6.3.35, 3.A.1.15.-, 7.2.2.c
   H2O [cytosol] + ATP [cytosol] + Mn2+ [extracellular space] → ADP [cytosol] + Phosphate [cytosol] + Mn2+ [cytosol] + H+ [cytosol]
   Genes: PM3016_RS05745 and PM3016_RS05750 and PM3016_RS05760

55. O2 transport via diffusion (rxn05468_c0)
   O2 [extracellular space] ⇌ O2 [cytosol]

56. Vitamin ABC transport (rxn05187_c0)
   H2O [cytosol] + ATP [cytosol] + Vitamin B12 [extracellular space] → ADP [cytosol] + Phosphate [cytosol] + H+ [cytosol] + Vitamin B12 [cytosol]
   Genes: PM3016_RS31375

57. choline transport via proton symport (rxn09692_c0)
   H+ [extracellular space] + Choline [extracellular space] ⇌ H+ [cytosol] + Choline [cytosol]
   Genes: PM3016_RS06440

58. Dipeptide transport via ABC system (gly-glu) (rxn05534_c0)
   H2O [cytosol] + ATP [cytosol] + gly-glu-L [extracellular space] → ADP [cytosol] + Phosphate [cytosol] + H+ [cytosol] + gly-glu-L [cytosol]
   Genes: (PM3016_RS23905 and PM3016_RS26980 and PM3016_RS01475 and PM3016_RS21425) or (PM3016_RS24380 and PM3016_RS01485 and PM3016_RS26990) or (PM3016_RS26985 and PM3016_RS01480 and PM3016_RS23910 and PM3016_RS24375 and PM3016_RS21430) or (PM3016_RS05180 and PM3016_RS21620 and PM3016_RS33865 and PM3016_RS21340) or (PM3016_RS23545 and PM3016_RS23900 and PM3016_RS23690 and PM3016_RS09690 and PM3016_RS27000 and PM3016_RS01495 and PM3016_RS21440 and PM3016_RS24370)

59. oligopeptide-transporting ATPase (rxn05540_c0), EC 3.6.3.23, 3.A.1.5.-
   H2O [cytosol] + ATP [cytosol] + Ala-Gln [extracellular space] → ADP [cytosol] + Phosphate [cytosol] + H+ [cytosol] + Ala-Gln [cytosol]
   Genes: (PM3016_RS23905 and PM3016_RS26980 and PM3016_RS01475 and PM3016_RS21425) or (PM3016_RS24380 and PM3016_RS01485 and PM3016_RS26990) or (PM3016_RS26985 and PM3016_RS01480 and PM3016_RS23910 and PM3016_RS24375 and PM3016_RS21430) or (PM3016_RS05180 and PM3016_RS21620 and PM3016_RS33865 and PM3016_RS21340) or (PM3016_RS23545 and PM3016_RS23900 and PM3016_RS23690 and PM3016_RS09690 and PM3016_RS27000 and PM3016_RS01495 and PM3016_RS21440 and PM3016_RS24370)

60. Uracil permease (rxn05197_c0), EC 2.A.40.-.-
   H+ [extracellular space] + Uracil [extracellular space] ⇌ H+ [cytosol] + Uracil [cytosol]
   Genes: PM3016_RS27810

61. Dipeptide transport via ABC system (met-ala) (rxn05536_c0), EC 3.A.1.5.-
   H2O [cytosol] + ATP [cytosol] + met-L-ala-L [extracellular space] → ADP [cytosol] + Phosphate [cytosol] + H+ [cytosol] + met-L-ala-L [cytosol]
   Genes: (PM3016_RS23905 and PM3016_RS26980 and PM3016_RS01475 and PM3016_RS21425) or (PM3016_RS24380 and PM3016_RS01485 and PM3016_RS26990) or (PM3016_RS26985 and PM3016_RS01480 and PM3016_RS23910 and PM3016_RS24375 and PM3016_RS21430) or (PM3016_RS05180 and PM3016_RS21620 and PM3016_RS33865 and PM3016_RS21340) or (PM3016_RS23545 and PM3016_RS23690 and PM3016_RS23900 and PM3016_RS09690 and PM3016_RS27000 and PM3016_RS01495 and PM3016_RS21440 and PM3016_RS24370)

62. Dipeptide transport via ABC system (gly-asn) (rxn05546_c0), EC 3.A.1.5.-
   H2O [cytosol] + ATP [cytosol] + gly-asn-L [extracellular space] → ADP [cytosol] + Phosphate [cytosol] + H+ [cytosol] + gly-asn-L [cytosol]
   Genes: (PM3016_RS23905 and PM3016_RS26980 and PM3016_RS01475 and PM3016_RS21425) or (PM3016_RS24380 and PM3016_RS01485 and PM3016_RS26990) or (PM3016_RS26985 and PM3016_RS01480 and PM3016_RS23910 and PM3016_RS24375 and PM3016_RS21430) or (PM3016_RS05180 and PM3016_RS21620 and PM3016_RS33865 and PM3016_RS21340) or (PM3016_RS23545 and PM3016_RS23690 and PM3016_RS23900 and PM3016_RS09690 and PM3016_RS27000 and PM3016_RS01495 and PM3016_RS21440 and PM3016_RS24370)

63. oligopeptide-transporting ATPase (rxn05543_c0), EC 3.6.3.23, 3.A.1.5.-
   H2O [cytosol] + ATP [cytosol] + Ala-His [extracellular space] → ADP [cytosol] + Phosphate [cytosol] + H+ [cytosol] + Ala-His [cytosol]
   Genes: (PM3016_RS23905 and PM3016_RS26980 and PM3016_RS01475 and PM3016_RS21425) or (PM3016_RS24380 and PM3016_RS01485 and PM3016_RS26990) or (PM3016_RS26985 and PM3016_RS01480 and PM3016_RS23910 and PM3016_RS24375 and PM3016_RS21430) or (PM3016_RS05180 and PM3016_RS21620 and PM3016_RS33865 and PM3016_RS21340) or (PM3016_RS23545 and PM3016_RS23690 and PM3016_RS23900 and PM3016_RS09690 and PM3016_RS01495 and PM3016_RS27000 and PM3016_RS21440 and PM3016_RS24370)

64. CO2 transporter via diffusion (rxn05467_c0)
   CO2 [extracellular space] ⇌ CO2 [cytosol]

65. transport of 4-hydroxybenzyl alcohol [extraorganism-cytosol](passive) (rxn12376_c0)
   4-Hydroxy-benzylalcohol [cytosol] → 4-Hydroxy-benzylalcohol [extracellular space]

66. chlorideion transport out via diffusion (rxn10473_c0)
   Cl- [extracellular space] → Cl- [cytosol]

67. Copper transport via ABC system (rxn10481_c0)
   H2O [cytosol] + ATP [cytosol] + Cu2+ [extracellular space] → ADP [cytosol] + Phosphate [cytosol] + Cu2+ [cytosol] + H+ [cytosol]
   Genes: PM3016_RS02480 and PM3016_RS28530 and PM3016_RS10975

68. Copper-transporting ATPase (rxn05528_c0), EC 3.6.3.-, 3.6.3.4, 3.A.3.-.-
   H2O [cytosol] + ATP [cytosol] + Cu2+ [cytosol] → ADP [cytosol] + Phosphate [cytosol] + Cu2+ [extracellular space] + H+ [cytosol]
   Genes: PM3016_RS02480 and PM3016_RS28530 and PM3016_RS10975

69. Mg2+-importing ATPase (rxn10571_c0), EC 3.6.3.2, 7.2.2.m
   H2O [cytosol] + ATP [cytosol] + Mg [extracellular space] → ADP [cytosol] + Phosphate [cytosol] + H+ [cytosol] + Mg [cytosol]

70. magnesium transport in/out via permease (no H+) (rxn05616_c0), EC 1.A.35.-.-
   Mg [cytosol] ⇌ Mg [extracellular space]
   Genes: PM3016_RS31255 and PM3016_RS34095

71. EX_pro_L_e (rxn10945_c0)
   L-Proline [cytosol] ⇌ L-Proline [extracellular space]
   Genes: PM3016_RS20820 and PM3016_RS23295 and PM3016_RS21165

72. L-proline transport in via proton symport (rxn05638_c0)
   H+ [extracellular space] + L-Proline [extracellular space] ⇌ H+ [cytosol] + L-Proline [cytosol]
   Genes: PM3016_RS20820 and PM3016_RS23295 and PM3016_RS21165

73. cytochrome-c oxidase (H+/e- = 2) (rxn10043_c0), EC 1.9.3.1
   0.5 O2 [cytosol] + 6 H+ [cytosol] + 2 Cytochrome c2+ [cytosol] ⇌ H2O [cytosol] + 4 H+ [extracellular space] + 2 Cytochrome c3+ [cytosol]
   Genes: PM3016_RS02275 and PM3016_RS02265 and PM3016_RS02280 and PM3016_RS02270

74. cytochrome-c reductase (menaquinol 7: 3 protons) (rxn10044_c0), EC 1.10.2.2
   H+ [cytosol] + 2 Cytochrome c3+ [cytosol] + mql7 [cytosol] ⇌ 3 H+ [extracellular space] + 2 Cytochrome c2+ [cytosol] + Menaquinone 7 [cytosol]
   Genes: PM3016_RS15145 and PM3016_RS15150 and PM3016_RS15155